glucosinolate biosynthesis from phenylalanine in an organism or community that the file does not name
Subsystem of filtered-Reactions.tbl (DriesClose/Validation-PaRMMoSaHN), a genome-scale metabolic model of an organism or community that the file does not name. It holds 7 reactions and 3 genes.

1. L-Cysteine hydrogen-sulfide-lyase (deaminating; pyruvate-forming), EC 4.4.1.1, 4.2.1.15
   H2O + L-Cysteine -> H+ + Pyruvate + NH3 + H2S  (cytosol)
   Genes: EABAIN_00305 or EABAIN_04230 or EABAIN_10765

2. L-Cystine L-Cysteine-lyase (deaminating), EC 4.4.1.1, 4.2.1.15
   H2O + L-Cystine <-> Pyruvate + NH3 + Thiocysteine  (cytosol)
   Genes: EABAIN_00305 or EABAIN_04230 or EABAIN_10765

3. Cystathionine L-homocysteine-lyase (deaminating), EC 4.4.1.13, 4.4.1.6, 4.4.1.8
   H2O + Cystathionine -> Pyruvate + NH3 + Homocysteine  (cytosol)
   Genes: EABAIN_00305 or EABAIN_04230

4. Selenocystathionine L-homocysteine-lyase (deaminating), EC 4.4.1.13, 4.4.1.6, 4.4.1.8
   H2O + Selenocystathionine -> Pyruvate + NH3 + Selenohomocysteine  (cytosol)
   Genes: EABAIN_00305 or EABAIN_04230

5. S-Alkyl-L-cysteine alkylthiol-lyase (deaminating), EC 4.4.1.13, 4.4.1.6, 4.4.1.8
   H2O + H+ + S-Alkyl-L-cysteine -> Pyruvate + NH3 + Alkyl thiol  (cytosol)
   Genes: EABAIN_00305 or EABAIN_04230

6. RS-CH2-CH(NH3+)COO- thiol-lyase (deaminating), EC 4.4.1.13, 4.4.1.6, 4.4.1.8
   H2O + H+ + S-Aryl-L-cysteine -> Pyruvate + NH3 + RSH  (cytosol)
   Genes: EABAIN_00305 or EABAIN_04230

7. L-cystathionine L-homocysteine-lyase (deaminating; pyruvate-forming), EC 4.4.1.13, 4.4.1.6, 4.4.1.8
   H2O + (2R)-2-azaniumyl-4-{[(2R)-2-azaniumyl-2-carboxylatoethyl]sulfanyl}butanoate -> Pyruvate + NH3 + Homocysteine  (cytosol)
   Genes: EABAIN_00305 or EABAIN_04230

Genes: EABAIN_00305, EABAIN_04230, EABAIN_10765